Cardiolipin Biosynthesis CL(15:0/i-20:0/i-22:0/24:0) (SMP0205589)

Organism: Homo sapiens
Category: Metabolite Pathway / Metabolic

Description:
Cardiolipin (CL) is an important component of the inner mitochondrial membrane where it constitutes about 20% of the total lipid composition. It is essential for the optimal function of numerous enzymes that are involved in mitochondrial energy metabolism (Wikipedia). Cardiolipin biosynthesis occurs mainly in the mitochondria, but there also exists an alternative synthesis route for CDP-diacylglycerol that takes place in the endoplasmic reticulum. This second route may supplement this pathway. All membrane-localized enzymes are coloured dark green in the image. First, dihydroxyacetone phosphate (or glycerone phosphate) from glycolysis is used by the cytosolic enzyme glycerol-3-phosphate dehydrogenase [NAD(+)] to synthesize sn-glycerol 3-phosphate. Second, the mitochondrial outer membrane enzyme glycerol-3-phosphate acyltransferase esterifies an acyl-group to the sn-1 position of sn-glycerol 3-phosphate to form 1-acyl-sn-glycerol 3-phosphate (lysophosphatidic acid or LPA). Third, the enzyme 1-acyl-sn-glycerol-3-phosphate acyltransferase converts LPA into phosphatidic acid (PA or 1,2-diacyl-sn-glycerol 3-phosphate) by esterifying an acyl-group to the sn-2 position of the glycerol backbone. PA is then transferred to the inner mitochondrial membrane to continue cardiolipin synthesis. Fourth, magnesium-dependent phosphatidate cytidylyltransferase catalyzes the conversion of PA into CDP-diacylglycerol. Fifth, CDP-diacylglycerol--glycerol-3-phosphate 3-phosphatidyltransferase synthesizes phosphatidylglycerophosphate (PGP). Sixth, phosphatidylglycerophosphatase and protein-tyrosine phosphatase dephosphorylates PGP to form phosphatidylglycerol (PG). Last, cardiolipin synthase catalyzes the synthesis of cardiolipin by transferring a phosphatidyl group from a second CDP-diacylglycerol to PG. It requires a divalent metal cation cofactor.

Reactions among these elements:
1. Dihydroxyacetone phosphate + NADH => Glycerol 3-phosphate + NAD; catalyst: Glycerol-3-phosphate dehydrogenase [NAD(+)], cytoplasmic (GPD1)
2. Pentadecanoyl-CoA + Glycerol 3-phosphate => Coenzyme A + LysoPA(15:0/0:0); catalyst: Glycerol-3-phosphate acyltransferase (GPAM), glycerol-3-phosphate acyltransferase

Proteins:
Glycerol-3-phosphate dehydrogenase [NAD(+)], cytoplasmic (GPD1, P21695); 1-Acyl-sn-glycerol-3-phosphate acyltransferase epsilon (AGPAT5, Q9NUQ2); Phosphatidate cytidylyltransferase 2 (CDS2, O95674); CDP-diacylglycerol--glycerol-3-phosphate 3-phosphatidyltransferase, mitochondrial (PGS1, Q32NB8); Phosphatidylglycerophosphatase and protein-tyrosine phosphatase 1 (PTPMT1, Q8WUK0); Glycerol-3-phosphate acyltransferase

Genes in the diagram:
GPAM

Metabolites:
Coenzyme A; Cytidine monophosphate; Cytidine triphosphate; Dihydroxyacetone phosphate; Glycerol 3-phosphate; Hydrogen Ion; Isoeicosanoyl-CoA; LysoPA(15:0/0:0); NAD; NADH; Pentadecanoyl-CoA; PG(16:0/16:0); Phosphate; Pyrophosphate; Water

References:
PMID 16678169, PMID 21173190, PMID 22409430, PMID 16460752, PMID 24549054, PMID 7772607, PMID 14702039, PMID 17974005